One subsystem of Alcanivorax-pacificus (paromita98/RECONSTRUCTION-OF-GENOME-SCALE-METABOLIC-MODEL), a genome-scale metabolic model of Isoalcanivorax pacificus: 4 reactions and 6 genes.

1. L-Lysine:2-oxoglutarate 6-aminotransferase, EC 2.6.1.36
   2-Oxoglutarate + L-Lysine ⇌ L-Glutamate + 2-Aminoadipate 6-semialdehyde  (cytosol)

2. L-2-Aminoadipate-6-semialdehyde:NAD+ 6-oxidoreductase, EC 1.2.1.31
   H2O + NAD + 2-Aminoadipate 6-semialdehyde ⇌ 2 H+ + NADH + L-2-Aminoadipate  (cytosol)
   Genes: NZ_CP004387_1_1159626_1162745 or NZ_CP004387_1_1170067_1177032 or NZ_CP004387_1_1174996_1180008 or NZ_CP004387_1_1179253_1184508 or NZ_CP004387_1_1184816_1187992 or NZ_CP004387_1_1184903_1192474

3. L-2-Aminoadipate-6-semialdehyde:NADP+ 6-oxidoreductase, EC 1.2.1.31
   H2O + NADP + 2-Aminoadipate 6-semialdehyde ⇌ 2 H+ + NADPH + L-2-Aminoadipate  (cytosol)
   Genes: NZ_CP004387_1_1159626_1162745 or NZ_CP004387_1_1170067_1177032 or NZ_CP004387_1_1174996_1180008 or NZ_CP004387_1_1179253_1184508 or NZ_CP004387_1_1184816_1187992 or NZ_CP004387_1_1184903_1192474

4. L-2-Aminoadipate-6-semialdehyde:NAD(P)+ 6-oxidoreductase, EC 1.2.1.31
   PPi + alpha-Aminoadipoyl-C6-AMP → ATP + L-2-Aminoadipate  (cytosol)
   Genes: NZ_CP004387_1_1159626_1162745 or NZ_CP004387_1_1170067_1177032 or NZ_CP004387_1_1174996_1180008 or NZ_CP004387_1_1179253_1184508 or NZ_CP004387_1_1184816_1187992 or NZ_CP004387_1_1184903_1192474

Genes: NZ_CP004387_1_1159626_1162745, NZ_CP004387_1_1170067_1177032, NZ_CP004387_1_1174996_1180008, NZ_CP004387_1_1179253_1184508, NZ_CP004387_1_1184816_1187992, NZ_CP004387_1_1184903_1192474

Subsystem: L-lysine degradation VI